One subsystem of iCBI665 (TrinhLab/ctherm-gem), a genome-scale metabolic model of an organism or community that the file does not name: 5 reactions and 4 genes.
The model file names no subsystems; reactions are grouped by the subsystem or pathway that their identifiers have in BiGG, VMH, KEGG or MetaCyc, so a group may be only a fragment of its pathway.

1. 5 6 7 8 tetrahydrofolate NAD plus oxidoreductase, EC 1.5.1.3
   NADH + H+ + Dihydrofolate -> NAD + Tetrahydrofolate  (cytosol_0)
   Genes: CLO1313_RS05255_CDS_1

2. 5 methyltetrahydrofolate NADP plus oxidoreductase, EC 1.5.1.20
   NADPH + H+ + 5-10-Methylenetetrahydrofolate -> NADP + 5-Methyltetrahydrofolate  (cytosol_0)
   Genes: CLO1313_RS10810_CDS_1

3. 5 Formyltetrahydrofolate cyclo ligase ADP forming, EC 6.3.3.2
   ATP + 5-Formyltetrahydrofolate -> ADP + Phosphate + 5-10-Methenyltetrahydrofolate  (cytosol_0)
   Genes: CLO1313_RS04920_CDS_1

4. R04326, EC 2.1.2.2
   H2O + 5-10-Methenyltetrahydrofolate + GAR -> 2 H+ + Tetrahydrofolate + N-Formyl-GAR  (cytosol_0)
   Genes: CLO1313_RS05155_CDS_1

5. 5 methyltetrahydrofolate NAD plus oxidoreductase, EC 1.5.1.20
   NADH + H+ + 5-10-Methylenetetrahydrofolate -> NAD + 5-Methyltetrahydrofolate  (cytosol_0)
   Genes: CLO1313_RS10810_CDS_1

Genes: CLO1313_RS05255_CDS_1, CLO1313_RS10810_CDS_1, CLO1313_RS04920_CDS_1, CLO1313_RS05155_CDS_1

Subsystem: One carbon pool by folate